# Arf-GAP with coiled-coil, ANK repeat and PH domain-containing protein 1 (gene ACAP1, UniProt Q15027, HMDBP08327, locus 17p13.1); also called Centaurin-beta-1, Cnt-b1 (part 8 of 12)

Organism: Homo sapiens

## Associated metabolites
PA(20:5(6E,8Z,11Z,14Z,17Z)-OH(5)/22:4(7Z,10Z,13Z,16Z)); PA(20:5(6E,8Z,11Z,14Z,17Z)-OH(5)/22:5(4Z,7Z,10Z,13Z,16Z)); PA(20:5(6E,8Z,11Z,14Z,17Z)-OH(5)/22:5(7Z,10Z,13Z,16Z,19Z)); PA(20:5(6E,8Z,11Z,14Z,17Z)-OH(5)/22:6(4Z,7Z,10Z,13Z,16Z,19Z)); PA(20:5(6E,8Z,11Z,14Z,17Z)-OH(5)/24:0); PA(20:5(6E,8Z,11Z,14Z,17Z)-OH(5)/24:1(15Z)); PA(20:5(6E,8Z,11Z,14Z,17Z)-OH(5)/2:0); PA(20:5(6E,8Z,11Z,14Z,17Z)-OH(5)/8:0); PA(20:5(6E,8Z,11Z,14Z,17Z)-OH(5)/a-13:0); PA(20:5(6E,8Z,11Z,14Z,17Z)-OH(5)/a-15:0); PA(20:5(6E,8Z,11Z,14Z,17Z)-OH(5)/a-17:0); PA(20:5(6E,8Z,11Z,14Z,17Z)-OH(5)/a-21:0); PA(20:5(6E,8Z,11Z,14Z,17Z)-OH(5)/a-25:0); PA(20:5(6E,8Z,11Z,14Z,17Z)-OH(5)/i-12:0); PA(20:5(6E,8Z,11Z,14Z,17Z)-OH(5)/i-13:0); PA(20:5(6E,8Z,11Z,14Z,17Z)-OH(5)/i-14:0); PA(20:5(6E,8Z,11Z,14Z,17Z)-OH(5)/i-15:0); PA(20:5(6E,8Z,11Z,14Z,17Z)-OH(5)/i-16:0); PA(20:5(6E,8Z,11Z,14Z,17Z)-OH(5)/i-17:0); PA(20:5(6E,8Z,11Z,14Z,17Z)-OH(5)/i-18:0); PA(20:5(6E,8Z,11Z,14Z,17Z)-OH(5)/i-19:0); PA(20:5(6E,8Z,11Z,14Z,17Z)-OH(5)/i-20:0); PA(20:5(6E,8Z,11Z,14Z,17Z)-OH(5)/i-21:0); PA(20:5(6E,8Z,11Z,14Z,17Z)-OH(5)/i-22:0); PA(20:5(6E,8Z,11Z,14Z,17Z)-OH(5)/i-24:0); PA(20:5(6E,8Z,11Z,14Z,17Z)-OH(5)/P-16:0); PA(20:5(7Z,9Z,11E,13E,17Z)-3OH(5,6,15)/10:0); PA(20:5(7Z,9Z,11E,13E,17Z)-3OH(5,6,15)/12:0); PA(20:5(7Z,9Z,11E,13E,17Z)-3OH(5,6,15)/13:0); PA(20:5(7Z,9Z,11E,13E,17Z)-3OH(5,6,15)/14:0); PA(20:5(7Z,9Z,11E,13E,17Z)-3OH(5,6,15)/14:1(9Z)); PA(20:5(7Z,9Z,11E,13E,17Z)-3OH(5,6,15)/15:0); PA(20:5(7Z,9Z,11E,13E,17Z)-3OH(5,6,15)/16:0); PA(20:5(7Z,9Z,11E,13E,17Z)-3OH(5,6,15)/16:1(9Z)); PA(20:5(7Z,9Z,11E,13E,17Z)-3OH(5,6,15)/17:0); PA(20:5(7Z,9Z,11E,13E,17Z)-3OH(5,6,15)/18:0); PA(20:5(7Z,9Z,11E,13E,17Z)-3OH(5,6,15)/18:1(11Z)); PA(20:5(7Z,9Z,11E,13E,17Z)-3OH(5,6,15)/18:1(9Z)); PA(20:5(7Z,9Z,11E,13E,17Z)-3OH(5,6,15)/18:2(9Z,11Z)); PA(20:5(7Z,9Z,11E,13E,17Z)-3OH(5,6,15)/18:2(9Z,12Z)); PA(20:5(7Z,9Z,11E,13E,17Z)-3OH(5,6,15)/18:3(6Z,9Z,12Z)); PA(20:5(7Z,9Z,11E,13E,17Z)-3OH(5,6,15)/18:3(9Z,12Z,15Z)); PA(20:5(7Z,9Z,11E,13E,17Z)-3OH(5,6,15)/18:4(6Z,9Z,12Z,15Z)); PA(20:5(7Z,9Z,11E,13E,17Z)-3OH(5,6,15)/19:0); PA(20:5(7Z,9Z,11E,13E,17Z)-3OH(5,6,15)/19:2(10Z,13Z)); PA(20:5(7Z,9Z,11E,13E,17Z)-3OH(5,6,15)/20:0); PA(20:5(7Z,9Z,11E,13E,17Z)-3OH(5,6,15)/20:1(11Z)); PA(20:5(7Z,9Z,11E,13E,17Z)-3OH(5,6,15)/20:2(11Z,14Z)); PA(20:5(7Z,9Z,11E,13E,17Z)-3OH(5,6,15)/20:3(5Z,8Z,11Z)); PA(20:5(7Z,9Z,11E,13E,17Z)-3OH(5,6,15)/20:3(8Z,11Z,14Z)); PA(20:5(7Z,9Z,11E,13E,17Z)-3OH(5,6,15)/20:4(5Z,8Z,11Z,14Z)); PA(20:5(7Z,9Z,11E,13E,17Z)-3OH(5,6,15)/20:4(8Z,11Z,14Z,17Z)); PA(20:5(7Z,9Z,11E,13E,17Z)-3OH(5,6,15)/20:5(5Z,8Z,11Z,14Z,17Z)); PA(20:5(7Z,9Z,11E,13E,17Z)-3OH(5,6,15)/21:0); PA(20:5(7Z,9Z,11E,13E,17Z)-3OH(5,6,15)/22:0); PA(20:5(7Z,9Z,11E,13E,17Z)-3OH(5,6,15)/22:1(13Z)); PA(20:5(7Z,9Z,11E,13E,17Z)-3OH(5,6,15)/22:2(13Z,16Z)); PA(20:5(7Z,9Z,11E,13E,17Z)-3OH(5,6,15)/22:4(7Z,10Z,13Z,16Z)); PA(20:5(7Z,9Z,11E,13E,17Z)-3OH(5,6,15)/22:5(4Z,7Z,10Z,13Z,16Z)); PA(20:5(7Z,9Z,11E,13E,17Z)-3OH(5,6,15)/22:5(7Z,10Z,13Z,16Z,19Z)); PA(20:5(7Z,9Z,11E,13E,17Z)-3OH(5,6,15)/22:6(4Z,7Z,10Z,13Z,16Z,19Z)); PA(20:5(7Z,9Z,11E,13E,17Z)-3OH(5,6,15)/24:0); PA(20:5(7Z,9Z,11E,13E,17Z)-3OH(5,6,15)/24:1(15Z)); PA(20:5(7Z,9Z,11E,13E,17Z)-3OH(5,6,15)/2:0); PA(20:5(7Z,9Z,11E,13E,17Z)-3OH(5,6,15)/8:0); PA(20:5(7Z,9Z,11E,13E,17Z)-3OH(5,6,15)/a-13:0); PA(20:5(7Z,9Z,11E,13E,17Z)-3OH(5,6,15)/a-15:0); PA(20:5(7Z,9Z,11E,13E,17Z)-3OH(5,6,15)/a-17:0); PA(20:5(7Z,9Z,11E,13E,17Z)-3OH(5,6,15)/a-21:0); PA(20:5(7Z,9Z,11E,13E,17Z)-3OH(5,6,15)/a-25:0); PA(20:5(7Z,9Z,11E,13E,17Z)-3OH(5,6,15)/i-12:0); PA(20:5(7Z,9Z,11E,13E,17Z)-3OH(5,6,15)/i-13:0); PA(20:5(7Z,9Z,11E,13E,17Z)-3OH(5,6,15)/i-14:0); PA(20:5(7Z,9Z,11E,13E,17Z)-3OH(5,6,15)/i-15:0); PA(20:5(7Z,9Z,11E,13E,17Z)-3OH(5,6,15)/i-16:0); PA(20:5(7Z,9Z,11E,13E,17Z)-3OH(5,6,15)/i-17:0); PA(20:5(7Z,9Z,11E,13E,17Z)-3OH(5,6,15)/i-18:0); PA(20:5(7Z,9Z,11E,13E,17Z)-3OH(5,6,15)/i-19:0); PA(20:5(7Z,9Z,11E,13E,17Z)-3OH(5,6,15)/i-20:0); PA(20:5(7Z,9Z,11E,13E,17Z)-3OH(5,6,15)/i-21:0); PA(20:5(7Z,9Z,11E,13E,17Z)-3OH(5,6,15)/i-22:0); PA(20:5(7Z,9Z,11E,13E,17Z)-3OH(5,6,15)/i-24:0); PA(20:5(7Z,9Z,11E,13E,17Z)-3OH(5,6,15)/P-16:0); PA(21:0/10:0); PA(21:0/12:0); PA(21:0/13:0); PA(21:0/14:0); PA(21:0/15:0); PA(21:0/16:0); PA(21:0/17:0); PA(21:0/18:0); PA(21:0/18:1(12Z)-2OH(9,10)); PA(21:0/18:1(12Z)-O(9S,10R)); PA(21:0/18:1(9Z)-O(12,13)); PA(21:0/18:2(10E,12Z)+=O(9)); PA(21:0/18:2(9Z,11E)+=O(13)); PA(21:0/18:3(10,12,15)-OH(9)); PA(21:0/18:3(9,11,15)-OH(13)); PA(21:0/19:0); PA(21:0/20:0); PA(21:0/20:3(5Z,11Z,14Z)-O(8,9)); PA(21:0/20:3(5Z,8Z,11Z)-O(14R,15S)); PA(21:0/20:3(5Z,8Z,14Z)-O(11S,12R)); PA(21:0/20:3(6,8,11)-OH(5)); PA(21:0/20:3(8Z,11Z,14Z)-2OH(5,6)); PA(21:0/20:3(8Z,11Z,14Z)-O(5,6)); PA(21:0/20:4(5E,8Z,12Z,14Z)-OH(11R)); PA(21:0/20:4(5Z,7E,11Z,14Z)-OH(9)); PA(21:0/20:4(5Z,8Z,10E,14Z)-OH(12S)); PA(21:0/20:4(5Z,8Z,11Z,13E)+=O(15)); PA(21:0/20:4(5Z,8Z,11Z,13E)-OH(15S)); PA(21:0/20:4(5Z,8Z,11Z,14Z)-OH(16R)); PA(21:0/20:4(5Z,8Z,11Z,14Z)-OH(17)); PA(21:0/20:4(5Z,8Z,11Z,14Z)-OH(18R)); PA(21:0/20:4(5Z,8Z,11Z,14Z)-OH(19S)); PA(21:0/20:4(5Z,8Z,11Z,14Z)-OH(20)); PA(21:0/20:4(6E,8Z,11Z,13E)-2OH(5S,15S)); PA(21:0/20:4(6E,8Z,11Z,14Z)+=O(5)); PA(21:0/20:4(6E,8Z,11Z,14Z)-OH(5S)); PA(21:0/20:4(6Z,8E,10E,14Z)-2OH(5S,12R)); PA(21:0/20:4(7E,9E,11Z,13E)-3OH(5S,6R,15S)); PA(21:0/20:4(8Z,11Z,14Z,17Z)-2OH(5S,6R)); PA(21:0/20:5(5Z,8Z,10E,14Z,17Z)-OH(12)); PA(21:0/20:5(5Z,8Z,11Z,14Z,16E)-OH(18)); PA(21:0/20:5(5Z,8Z,11Z,14Z,16E)-OH(18R)); PA(21:0/20:5(6E,8Z,11Z,14Z,17Z)-OH(5)); PA(21:0/20:5(7Z,9Z,11E,13E,17Z)-3OH(5,6,15)); PA(21:0/21:0); PA(21:0/22:0); PA(21:0/22:5(4Z,7Z,10Z,13Z,19Z)-O(16,17)); PA(21:0/22:6(4Z,7Z,10Z,12E,16Z,19Z)-OH(14)); PA(21:0/22:6(4Z,7Z,11E,13Z,15E,19Z)-2OH(10S,17)); PA(21:0/22:6(4Z,8Z,10Z,13Z,16Z,19Z)-OH(7)); PA(21:0/22:6(5Z,7Z,10Z,13Z,16Z,19Z)-OH(4)); PA(21:0/22:6(5Z,8E,10Z,13Z,15E,19Z)-2OH(7S, 17S)); PA(21:0/5-iso PGF2VI); PA(21:0/6 keto-PGF1alpha); PA(21:0/8:0); PA(21:0/a-13:0); PA(21:0/a-15:0); PA(21:0/a-17:0); PA(21:0/a-21:0); PA(21:0/a-25:0); PA(21:0/i-12:0); PA(21:0/i-13:0); PA(21:0/i-14:0); PA(21:0/i-15:0); PA(21:0/i-16:0); PA(21:0/i-17:0); PA(21:0/i-18:0); PA(21:0/i-19:0); PA(21:0/i-20:0); PA(21:0/i-21:0); PA(21:0/i-22:0); PA(21:0/i-24:0); PA(21:0/LTE4); PA(21:0/PGD1); PA(21:0/PGD2); PA(21:0/PGE1); PA(21:0/PGE2); PA(21:0/PGF1alpha); PA(21:0/PGF2alpha); PA(21:0/PGJ2); PA(21:0/TXB2); PA(22:0/10:0); PA(22:0/12:0); PA(22:0/13:0); PA(22:0/14:0); PA(22:0/14:1(9Z)); PA(22:0/15:0); PA(22:0/16:0); PA(22:0/16:1(9Z)); PA(22:0/17:0); PA(22:0/18:0); PA(22:0/18:1(11Z)); PA(22:0/18:1(12Z)-2OH(9,10)); PA(22:0/18:1(12Z)-O(9S,10R)); PA(22:0/18:1(9Z)); PA(22:0/18:1(9Z)-O(12,13)); PA(22:0/18:2(10E,12Z)+=O(9)); PA(22:0/18:2(9Z,11E)+=O(13)); PA(22:0/18:2(9Z,12Z)); PA(22:0/18:3(10,12,15)-OH(9)); PA(22:0/18:3(6Z,9Z,12Z)); PA(22:0/18:3(9,11,15)-OH(13)); PA(22:0/18:3(9Z,12Z,15Z)); PA(22:0/18:4(6Z,9Z,12Z,15Z)); PA(22:0/19:0); PA(22:0/20:0); PA(22:0/20:1(11Z)); PA(22:0/20:2(11Z,14Z)); PA(22:0/20:3(5Z,11Z,14Z)-O(8,9)); PA(22:0/20:3(5Z,8Z,11Z)); PA(22:0/20:3(5Z,8Z,11Z)-O(14R,15S)); PA(22:0/20:3(5Z,8Z,14Z)-O(11S,12R)); PA(22:0/20:3(6,8,11)-OH(5)); PA(22:0/20:3(8Z,11Z,14Z)); PA(22:0/20:3(8Z,11Z,14Z)-2OH(5,6)); PA(22:0/20:3(8Z,11Z,14Z)-O(5,6)); PA(22:0/20:4(5E,8Z,12Z,14Z)-OH(11R)); PA(22:0/20:4(5Z,7E,11Z,14Z)-OH(9)); PA(22:0/20:4(5Z,8Z,10E,14Z)-OH(12S)); PA(22:0/20:4(5Z,8Z,11Z,13E)+=O(15)); PA(22:0/20:4(5Z,8Z,11Z,13E)-OH(15S)); PA(22:0/20:4(5Z,8Z,11Z,14Z)); PA(22:0/20:4(5Z,8Z,11Z,14Z)-OH(16R)); PA(22:0/20:4(5Z,8Z,11Z,14Z)-OH(17)); PA(22:0/20:4(5Z,8Z,11Z,14Z)-OH(18R)); PA(22:0/20:4(5Z,8Z,11Z,14Z)-OH(19S)); PA(22:0/20:4(5Z,8Z,11Z,14Z)-OH(20)); PA(22:0/20:4(6E,8Z,11Z,13E)-2OH(5S,15S)); PA(22:0/20:4(6E,8Z,11Z,14Z)+=O(5)); PA(22:0/20:4(6E,8Z,11Z,14Z)-OH(5S)); PA(22:0/20:4(6Z,8E,10E,14Z)-2OH(5S,12R)); PA(22:0/20:4(7E,9E,11Z,13E)-3OH(5S,6R,15S)); PA(22:0/20:4(8Z,11Z,14Z,17Z)); PA(22:0/20:4(8Z,11Z,14Z,17Z)-2OH(5S,6R)); PA(22:0/20:5(5Z,8Z,10E,14Z,17Z)-OH(12)); PA(22:0/20:5(5Z,8Z,11Z,14Z,16E)-OH(18)); PA(22:0/20:5(5Z,8Z,11Z,14Z,16E)-OH(18R)); PA(22:0/20:5(5Z,8Z,11Z,14Z,17Z)); PA(22:0/20:5(6E,8Z,11Z,14Z,17Z)-OH(5)); PA(22:0/20:5(7Z,9Z,11E,13E,17Z)-3OH(5,6,15)); PA(22:0/21:0); PA(22:0/22:0); PA(22:0/22:1(13Z)); PA(22:0/22:2(13Z,16Z)); PA(22:0/22:4(7Z,10Z,13Z,16Z)); PA(22:0/22:5(4Z,7Z,10Z,13Z,16Z)); PA(22:0/22:5(4Z,7Z,10Z,13Z,19Z)-O(16,17)); PA(22:0/22:5(7Z,10Z,13Z,16Z,19Z)); PA(22:0/22:6(4Z,7Z,10Z,12E,16Z,19Z)-OH(14)); PA(22:0/22:6(4Z,7Z,10Z,13E,15E,19Z)-OH(17)); PA(22:0/22:6(4Z,7Z,10Z,13Z,16Z,19Z)); PA(22:0/22:6(4Z,7Z,11E,13Z,15E,19Z)-2OH(10S,17)); PA(22:0/22:6(4Z,8Z,10Z,13Z,16Z,19Z)-OH(7)); PA(22:0/22:6(5Z,7Z,10Z,13Z,16Z,19Z)-OH(4)); PA(22:0/22:6(5Z,8E,10Z,13Z,15E,19Z)-2OH(7S, 17S)); PA(22:0/24:0); PA(22:0/24:1(15Z)); PA(22:0/5-iso PGF2VI); PA(22:0/6 keto-PGF1alpha); PA(22:0/8:0); PA(22:0/a-13:0); PA(22:0/a-15:0); PA(22:0/a-17:0); PA(22:0/a-21:0); PA(22:0/a-25:0); PA(22:0/i-12:0); PA(22:0/i-13:0); PA(22:0/i-14:0); PA(22:0/i-15:0); PA(22:0/i-16:0); PA(22:0/i-17:0); PA(22:0/i-18:0); PA(22:0/i-19:0); PA(22:0/i-20:0); PA(22:0/i-21:0); PA(22:0/i-22:0); PA(22:0/i-24:0); PA(22:0/LTE4); PA(22:0/PGD1); PA(22:0/PGD2); PA(22:0/PGE1); PA(22:0/PGE2); PA(22:0/PGF1alpha); PA(22:0/PGF2alpha); PA(22:0/PGJ2); PA(22:0/TXB2); PA(22:1(13Z)/14:0); PA(22:1(13Z)/14:1(9Z)); PA(22:1(13Z)/15:0); PA(22:1(13Z)/16:0); PA(22:1(13Z)/16:1(9Z)); PA(22:1(13Z)/18:0); PA(22:1(13Z)/18:1(11Z)); PA(22:1(13Z)/18:1(12Z)-2OH(9,10)); PA(22:1(13Z)/18:1(12Z)-O(9S,10R)); PA(22:1(13Z)/18:1(9Z)); PA(22:1(13Z)/18:1(9Z)-O(12,13)); PA(22:1(13Z)/18:2(10E,12Z)+=O(9)); PA(22:1(13Z)/18:2(9Z,11E)+=O(13)); PA(22:1(13Z)/18:2(9Z,12Z)); PA(22:1(13Z)/18:3(10,12,15)-OH(9)); PA(22:1(13Z)/18:3(6Z,9Z,12Z)); PA(22:1(13Z)/18:3(9,11,15)-OH(13)); PA(22:1(13Z)/18:3(9Z,12Z,15Z)); PA(22:1(13Z)/18:4(6Z,9Z,12Z,15Z)); PA(22:1(13Z)/19:2(10Z,13Z)); PA(22:1(13Z)/20:0); PA(22:1(13Z)/20:1(11Z)); PA(22:1(13Z)/20:2(11Z,14Z)); PA(22:1(13Z)/20:3(5Z,11Z,14Z)-O(8,9)); PA(22:1(13Z)/20:3(5Z,8Z,11Z)); PA(22:1(13Z)/20:3(5Z,8Z,11Z)-O(14R,15S)); PA(22:1(13Z)/20:3(5Z,8Z,14Z)-O(11S,12R)); PA(22:1(13Z)/20:3(6,8,11)-OH(5)); PA(22:1(13Z)/20:3(8Z,11Z,14Z)); PA(22:1(13Z)/20:3(8Z,11Z,14Z)-2OH(5,6)); PA(22:1(13Z)/20:3(8Z,11Z,14Z)-O(5,6)); PA(22:1(13Z)/20:4(5E,8Z,12Z,14Z)-OH(11R)); PA(22:1(13Z)/20:4(5Z,7E,11Z,14Z)-OH(9)); PA(22:1(13Z)/20:4(5Z,8Z,10E,14Z)-OH(12S)); PA(22:1(13Z)/20:4(5Z,8Z,11Z,13E)+=O(15)); PA(22:1(13Z)/20:4(5Z,8Z,11Z,13E)-OH(15S)); PA(22:1(13Z)/20:4(5Z,8Z,11Z,14Z)); PA(22:1(13Z)/20:4(5Z,8Z,11Z,14Z)-OH(16R)); PA(22:1(13Z)/20:4(5Z,8Z,11Z,14Z)-OH(17)); PA(22:1(13Z)/20:4(5Z,8Z,11Z,14Z)-OH(18R)); PA(22:1(13Z)/20:4(5Z,8Z,11Z,14Z)-OH(19S)); PA(22:1(13Z)/20:4(5Z,8Z,11Z,14Z)-OH(20)); PA(22:1(13Z)/20:4(6E,8Z,11Z,13E)-2OH(5S,15S)); PA(22:1(13Z)/20:4(6E,8Z,11Z,14Z)+=O(5)); PA(22:1(13Z)/20:4(6E,8Z,11Z,14Z)-OH(5S)); PA(22:1(13Z)/20:4(6Z,8E,10E,14Z)-2OH(5S,12R)); PA(22:1(13Z)/20:4(7E,9E,11Z,13E)-3OH(5S,6R,15S)); PA(22:1(13Z)/20:4(8Z,11Z,14Z,17Z)); PA(22:1(13Z)/20:4(8Z,11Z,14Z,17Z)-2OH(5S,6R)); PA(22:1(13Z)/20:5(5Z,8Z,10E,14Z,17Z)-OH(12)); PA(22:1(13Z)/20:5(5Z,8Z,11Z,14Z,16E)-OH(18)); PA(22:1(13Z)/20:5(5Z,8Z,11Z,14Z,16E)-OH(18R)); PA(22:1(13Z)/20:5(5Z,8Z,11Z,14Z,17Z)); PA(22:1(13Z)/20:5(6E,8Z,11Z,14Z,17Z)-OH(5)); PA(22:1(13Z)/20:5(7Z,9Z,11E,13E,17Z)-3OH(5,6,15)); PA(22:1(13Z)/22:0); PA(22:1(13Z)/22:1(13Z)); PA(22:1(13Z)/22:2(13Z,16Z)); PA(22:1(13Z)/22:4(7Z,10Z,13Z,16Z)); PA(22:1(13Z)/22:5(4Z,7Z,10Z,13Z,16Z)); PA(22:1(13Z)/22:5(4Z,7Z,10Z,13Z,19Z)-O(16,17)); PA(22:1(13Z)/22:5(7Z,10Z,13Z,16Z,19Z)); PA(22:1(13Z)/22:6(4Z,7Z,10Z,12E,16Z,19Z)-OH(14)); PA(22:1(13Z)/22:6(4Z,7Z,10Z,13E,15E,19Z)-OH(17)); PA(22:1(13Z)/22:6(4Z,7Z,10Z,13Z,16Z,19Z)); PA(22:1(13Z)/22:6(4Z,7Z,11E,13Z,15E,19Z)-2OH(10S,17)); PA(22:1(13Z)/22:6(4Z,8Z,10Z,13Z,16Z,19Z)-OH(7)); PA(22:1(13Z)/22:6(5Z,7Z,10Z,13Z,16Z,19Z)-OH(4)); PA(22:1(13Z)/22:6(5Z,8E,10Z,13Z,15E,19Z)-2OH(7S, 17S)); PA(22:1(13Z)/24:0); PA(22:1(13Z)/24:1(15Z)); PA(22:1(13Z)/5-iso PGF2VI); PA(22:1(13Z)/6 keto-PGF1alpha); PA(22:1(13Z)/LTE4); PA(22:1(13Z)/PGD1); PA(22:1(13Z)/PGD2); PA(22:1(13Z)/PGE1); PA(22:1(13Z)/PGE2); PA(22:1(13Z)/PGF1alpha); PA(22:1(13Z)/PGF2alpha); PA(22:1(13Z)/PGJ2); PA(22:1(13Z)/TXB2); PA(22:2(13Z,16Z)/14:0); PA(22:2(13Z,16Z)/14:1(9Z)); PA(22:2(13Z,16Z)/15:0); PA(22:2(13Z,16Z)/16:0); PA(22:2(13Z,16Z)/16:1(9Z)); PA(22:2(13Z,16Z)/18:0); PA(22:2(13Z,16Z)/18:1(11Z)); PA(22:2(13Z,16Z)/18:1(12Z)-2OH(9,10)); PA(22:2(13Z,16Z)/18:1(12Z)-O(9S,10R)); PA(22:2(13Z,16Z)/18:1(9Z)); PA(22:2(13Z,16Z)/18:1(9Z)-O(12,13)); PA(22:2(13Z,16Z)/18:2(10E,12Z)+=O(9)); PA(22:2(13Z,16Z)/18:2(9Z,11E)+=O(13)); PA(22:2(13Z,16Z)/18:2(9Z,12Z)); PA(22:2(13Z,16Z)/18:3(10,12,15)-OH(9)); PA(22:2(13Z,16Z)/18:3(6Z,9Z,12Z)); PA(22:2(13Z,16Z)/18:3(9,11,15)-OH(13)); PA(22:2(13Z,16Z)/18:3(9Z,12Z,15Z)); PA(22:2(13Z,16Z)/18:4(6Z,9Z,12Z,15Z)); PA(22:2(13Z,16Z)/20:0); PA(22:2(13Z,16Z)/20:1(11Z)); PA(22:2(13Z,16Z)/20:2(11Z,14Z)); PA(22:2(13Z,16Z)/20:3(5Z,11Z,14Z)-O(8,9)); PA(22:2(13Z,16Z)/20:3(5Z,8Z,11Z)); PA(22:2(13Z,16Z)/20:3(5Z,8Z,11Z)-O(14R,15S)); PA(22:2(13Z,16Z)/20:3(5Z,8Z,14Z)-O(11S,12R)); PA(22:2(13Z,16Z)/20:3(6,8,11)-OH(5)); PA(22:2(13Z,16Z)/20:3(8Z,11Z,14Z)); PA(22:2(13Z,16Z)/20:3(8Z,11Z,14Z)-2OH(5,6)); PA(22:2(13Z,16Z)/20:3(8Z,11Z,14Z)-O(5,6)); PA(22:2(13Z,16Z)/20:4(5E,8Z,12Z,14Z)-OH(11R)); PA(22:2(13Z,16Z)/20:4(5Z,7E,11Z,14Z)-OH(9)); PA(22:2(13Z,16Z)/20:4(5Z,8Z,10E,14Z)-OH(12S)); PA(22:2(13Z,16Z)/20:4(5Z,8Z,11Z,13E)+=O(15)); PA(22:2(13Z,16Z)/20:4(5Z,8Z,11Z,13E)-OH(15S)); PA(22:2(13Z,16Z)/20:4(5Z,8Z,11Z,14Z)); PA(22:2(13Z,16Z)/20:4(5Z,8Z,11Z,14Z)-OH(16R)); PA(22:2(13Z,16Z)/20:4(5Z,8Z,11Z,14Z)-OH(17)); PA(22:2(13Z,16Z)/20:4(5Z,8Z,11Z,14Z)-OH(18R)); PA(22:2(13Z,16Z)/20:4(5Z,8Z,11Z,14Z)-OH(19S)); PA(22:2(13Z,16Z)/20:4(5Z,8Z,11Z,14Z)-OH(20)); PA(22:2(13Z,16Z)/20:4(6E,8Z,11Z,13E)-2OH(5S,15S)); PA(22:2(13Z,16Z)/20:4(6E,8Z,11Z,14Z)+=O(5)); PA(22:2(13Z,16Z)/20:4(6E,8Z,11Z,14Z)-OH(5S)); PA(22:2(13Z,16Z)/20:4(6Z,8E,10E,14Z)-2OH(5S,12R)); PA(22:2(13Z,16Z)/20:4(7E,9E,11Z,13E)-3OH(5S,6R,15S)); PA(22:2(13Z,16Z)/20:4(8Z,11Z,14Z,17Z)); PA(22:2(13Z,16Z)/20:4(8Z,11Z,14Z,17Z)-2OH(5S,6R)); PA(22:2(13Z,16Z)/20:5(5Z,8Z,10E,14Z,17Z)-OH(12)); PA(22:2(13Z,16Z)/20:5(5Z,8Z,11Z,14Z,16E)-OH(18)); PA(22:2(13Z,16Z)/20:5(5Z,8Z,11Z,14Z,16E)-OH(18R)); PA(22:2(13Z,16Z)/20:5(5Z,8Z,11Z,14Z,17Z)); PA(22:2(13Z,16Z)/20:5(6E,8Z,11Z,14Z,17Z)-OH(5)); PA(22:2(13Z,16Z)/20:5(7Z,9Z,11E,13E,17Z)-3OH(5,6,15)); PA(22:2(13Z,16Z)/22:0); PA(22:2(13Z,16Z)/22:1(13Z)); PA(22:2(13Z,16Z)/22:2(13Z,16Z)); PA(22:2(13Z,16Z)/22:4(7Z,10Z,13Z,16Z)); PA(22:2(13Z,16Z)/22:5(4Z,7Z,10Z,13Z,16Z)); PA(22:2(13Z,16Z)/22:5(4Z,7Z,10Z,13Z,19Z)-O(16,17)); PA(22:2(13Z,16Z)/22:5(7Z,10Z,13Z,16Z,19Z)); PA(22:2(13Z,16Z)/22:6(4Z,7Z,10Z,12E,16Z,19Z)-OH(14)); PA(22:2(13Z,16Z)/22:6(4Z,7Z,10Z,13E,15E,19Z)-OH(17)); PA(22:2(13Z,16Z)/22:6(4Z,7Z,10Z,13Z,16Z,19Z)); PA(22:2(13Z,16Z)/22:6(4Z,7Z,11E,13Z,15E,19Z)-2OH(10S,17)); PA(22:2(13Z,16Z)/22:6(4Z,8Z,10Z,13Z,16Z,19Z)-OH(7)); PA(22:2(13Z,16Z)/22:6(5Z,7Z,10Z,13Z,16Z,19Z)-OH(4)); PA(22:2(13Z,16Z)/22:6(5Z,8E,10Z,13Z,15E,19Z)-2OH(7S, 17S)); PA(22:2(13Z,16Z)/24:0); PA(22:2(13Z,16Z)/24:1(15Z)); PA(22:2(13Z,16Z)/5-iso PGF2VI); PA(22:2(13Z,16Z)/6 keto-PGF1alpha); PA(22:2(13Z,16Z)/LTE4); PA(22:2(13Z,16Z)/PGD1); PA(22:2(13Z,16Z)/PGD2); PA(22:2(13Z,16Z)/PGE1); PA(22:2(13Z,16Z)/PGE2); PA(22:2(13Z,16Z)/PGF1alpha); PA(22:2(13Z,16Z)/PGF2alpha); PA(22:2(13Z,16Z)/PGJ2); PA(22:2(13Z,16Z)/TXB2); PA(22:4(7Z,10Z,13Z,16Z)/14:0); PA(22:4(7Z,10Z,13Z,16Z)/14:1(9Z)); PA(22:4(7Z,10Z,13Z,16Z)/15:0); PA(22:4(7Z,10Z,13Z,16Z)/16:0); PA(22:4(7Z,10Z,13Z,16Z)/16:1(9Z)); PA(22:4(7Z,10Z,13Z,16Z)/18:0); PA(22:4(7Z,10Z,13Z,16Z)/18:1(11Z)); PA(22:4(7Z,10Z,13Z,16Z)/18:1(12Z)-2OH(9,10)); PA(22:4(7Z,10Z,13Z,16Z)/18:1(12Z)-O(9S,10R)); PA(22:4(7Z,10Z,13Z,16Z)/18:1(9Z)); PA(22:4(7Z,10Z,13Z,16Z)/18:1(9Z)-O(12,13)); PA(22:4(7Z,10Z,13Z,16Z)/18:2(10E,12Z)+=O(9)); PA(22:4(7Z,10Z,13Z,16Z)/18:2(9Z,11E)+=O(13)); PA(22:4(7Z,10Z,13Z,16Z)/18:2(9Z,12Z)); PA(22:4(7Z,10Z,13Z,16Z)/18:3(10,12,15)-OH(9)); PA(22:4(7Z,10Z,13Z,16Z)/18:3(6Z,9Z,12Z)); PA(22:4(7Z,10Z,13Z,16Z)/18:3(9,11,15)-OH(13)); PA(22:4(7Z,10Z,13Z,16Z)/18:3(9Z,12Z,15Z)); PA(22:4(7Z,10Z,13Z,16Z)/18:4(6Z,9Z,12Z,15Z)); PA(22:4(7Z,10Z,13Z,16Z)/20:0); PA(22:4(7Z,10Z,13Z,16Z)/20:1(11Z)); PA(22:4(7Z,10Z,13Z,16Z)/20:2(11Z,14Z)); PA(22:4(7Z,10Z,13Z,16Z)/20:3(5Z,11Z,14Z)-O(8,9)); PA(22:4(7Z,10Z,13Z,16Z)/20:3(5Z,8Z,11Z)); PA(22:4(7Z,10Z,13Z,16Z)/20:3(5Z,8Z,11Z)-O(14R,15S)); PA(22:4(7Z,10Z,13Z,16Z)/20:3(5Z,8Z,14Z)-O(11S,12R)); PA(22:4(7Z,10Z,13Z,16Z)/20:3(6,8,11)-OH(5)); PA(22:4(7Z,10Z,13Z,16Z)/20:3(8Z,11Z,14Z)); PA(22:4(7Z,10Z,13Z,16Z)/20:3(8Z,11Z,14Z)-2OH(5,6)); PA(22:4(7Z,10Z,13Z,16Z)/20:3(8Z,11Z,14Z)-O(5,6)); PA(22:4(7Z,10Z,13Z,16Z)/20:4(5E,8Z,12Z,14Z)-OH(11R)); PA(22:4(7Z,10Z,13Z,16Z)/20:4(5Z,7E,11Z,14Z)-OH(9)); PA(22:4(7Z,10Z,13Z,16Z)/20:4(5Z,8Z,10E,14Z)-OH(12S)); PA(22:4(7Z,10Z,13Z,16Z)/20:4(5Z,8Z,11Z,13E)+=O(15)); PA(22:4(7Z,10Z,13Z,16Z)/20:4(5Z,8Z,11Z,13E)-OH(15S)); PA(22:4(7Z,10Z,13Z,16Z)/20:4(5Z,8Z,11Z,14Z)); PA(22:4(7Z,10Z,13Z,16Z)/20:4(5Z,8Z,11Z,14Z)-OH(16R)); PA(22:4(7Z,10Z,13Z,16Z)/20:4(5Z,8Z,11Z,14Z)-OH(17)); PA(22:4(7Z,10Z,13Z,16Z)/20:4(5Z,8Z,11Z,14Z)-OH(18R)); PA(22:4(7Z,10Z,13Z,16Z)/20:4(5Z,8Z,11Z,14Z)-OH(19S)); PA(22:4(7Z,10Z,13Z,16Z)/20:4(5Z,8Z,11Z,14Z)-OH(20)); PA(22:4(7Z,10Z,13Z,16Z)/20:4(6E,8Z,11Z,13E)-2OH(5S,15S)); PA(22:4(7Z,10Z,13Z,16Z)/20:4(6E,8Z,11Z,14Z)+=O(5)); PA(22:4(7Z,10Z,13Z,16Z)/20:4(6E,8Z,11Z,14Z)-OH(5S)); PA(22:4(7Z,10Z,13Z,16Z)/20:4(6Z,8E,10E,14Z)-2OH(5S,12R)); PA(22:4(7Z,10Z,13Z,16Z)/20:4(7E,9E,11Z,13E)-3OH(5S,6R,15S)); PA(22:4(7Z,10Z,13Z,16Z)/20:4(8Z,11Z,14Z,17Z)); PA(22:4(7Z,10Z,13Z,16Z)/20:4(8Z,11Z,14Z,17Z)-2OH(5S,6R)); PA(22:4(7Z,10Z,13Z,16Z)/20:5(5Z,8Z,10E,14Z,17Z)-OH(12)); PA(22:4(7Z,10Z,13Z,16Z)/20:5(5Z,8Z,11Z,14Z,16E)-OH(18)); PA(22:4(7Z,10Z,13Z,16Z)/20:5(5Z,8Z,11Z,14Z,16E)-OH(18R)); PA(22:4(7Z,10Z,13Z,16Z)/20:5(5Z,8Z,11Z,14Z,17Z)); PA(22:4(7Z,10Z,13Z,16Z)/20:5(6E,8Z,11Z,14Z,17Z)-OH(5)); PA(22:4(7Z,10Z,13Z,16Z)/20:5(7Z,9Z,11E,13E,17Z)-3OH(5,6,15)); PA(22:4(7Z,10Z,13Z,16Z)/22:0); PA(22:4(7Z,10Z,13Z,16Z)/22:1(13Z)); PA(22:4(7Z,10Z,13Z,16Z)/22:2(13Z,16Z)); PA(22:4(7Z,10Z,13Z,16Z)/22:4(7Z,10Z,13Z,16Z)); PA(22:4(7Z,10Z,13Z,16Z)/22:5(4Z,7Z,10Z,13Z,16Z)); PA(22:4(7Z,10Z,13Z,16Z)/22:5(4Z,7Z,10Z,13Z,19Z)-O(16,17)); PA(22:4(7Z,10Z,13Z,16Z)/22:5(7Z,10Z,13Z,16Z,19Z)); PA(22:4(7Z,10Z,13Z,16Z)/22:6(4Z,7Z,10Z,12E,16Z,19Z)-OH(14)); PA(22:4(7Z,10Z,13Z,16Z)/22:6(4Z,7Z,10Z,13E,15E,19Z)-OH(17)); PA(22:4(7Z,10Z,13Z,16Z)/22:6(4Z,7Z,10Z,13Z,16Z,19Z)); PA(22:4(7Z,10Z,13Z,16Z)/22:6(4Z,7Z,11E,13Z,15E,19Z)-2OH(10S,17)); PA(22:4(7Z,10Z,13Z,16Z)/22:6(4Z,8Z,10Z,13Z,16Z,19Z)-OH(7)); PA(22:4(7Z,10Z,13Z,16Z)/22:6(5Z,7Z,10Z,13Z,16Z,19Z)-OH(4)); PA(22:4(7Z,10Z,13Z,16Z)/22:6(5Z,8E,10Z,13Z,15E,19Z)-2OH(7S, 17S)); PA(22:4(7Z,10Z,13Z,16Z)/24:0); PA(22:4(7Z,10Z,13Z,16Z)/24:1(15Z)); PA(22:4(7Z,10Z,13Z,16Z)/5-iso PGF2VI); PA(22:4(7Z,10Z,13Z,16Z)/6 keto-PGF1alpha); PA(22:4(7Z,10Z,13Z,16Z)/LTE4); PA(22:4(7Z,10Z,13Z,16Z)/PGD1); PA(22:4(7Z,10Z,13Z,16Z)/PGD2); PA(22:4(7Z,10Z,13Z,16Z)/PGE1); PA(22:4(7Z,10Z,13Z,16Z)/PGE2); PA(22:4(7Z,10Z,13Z,16Z)/PGF1alpha); PA(22:4(7Z,10Z,13Z,16Z)/PGF2alpha); PA(22:4(7Z,10Z,13Z,16Z)/PGJ2); PA(22:4(7Z,10Z,13Z,16Z)/TXB2); PA(22:5(4Z,7Z,10Z,13Z,16Z)/14:0); PA(22:5(4Z,7Z,10Z,13Z,16Z)/14:1(9Z)); PA(22:5(4Z,7Z,10Z,13Z,16Z)/15:0); PA(22:5(4Z,7Z,10Z,13Z,16Z)/16:0); PA(22:5(4Z,7Z,10Z,13Z,16Z)/16:1(9Z)); PA(22:5(4Z,7Z,10Z,13Z,16Z)/18:0); PA(22:5(4Z,7Z,10Z,13Z,16Z)/18:1(11Z)); PA(22:5(4Z,7Z,10Z,13Z,16Z)/18:1(12Z)-2OH(9,10)); PA(22:5(4Z,7Z,10Z,13Z,16Z)/18:1(12Z)-O(9S,10R)); PA(22:5(4Z,7Z,10Z,13Z,16Z)/18:1(9Z)); PA(22:5(4Z,7Z,10Z,13Z,16Z)/18:1(9Z)-O(12,13)); PA(22:5(4Z,7Z,10Z,13Z,16Z)/18:2(10E,12Z)+=O(9)); PA(22:5(4Z,7Z,10Z,13Z,16Z)/18:2(9Z,11E)+=O(13)); PA(22:5(4Z,7Z,10Z,13Z,16Z)/18:2(9Z,12Z)); PA(22:5(4Z,7Z,10Z,13Z,16Z)/18:3(10,12,15)-OH(9)); PA(22:5(4Z,7Z,10Z,13Z,16Z)/18:3(6Z,9Z,12Z)); PA(22:5(4Z,7Z,10Z,13Z,16Z)/18:3(9,11,15)-OH(13)); PA(22:5(4Z,7Z,10Z,13Z,16Z)/18:3(9Z,12Z,15Z)); PA(22:5(4Z,7Z,10Z,13Z,16Z)/18:4(6Z,9Z,12Z,15Z)); PA(22:5(4Z,7Z,10Z,13Z,16Z)/20:0); PA(22:5(4Z,7Z,10Z,13Z,16Z)/20:1(11Z)); PA(22:5(4Z,7Z,10Z,13Z,16Z)/20:2(11Z,14Z)); PA(22:5(4Z,7Z,10Z,13Z,16Z)/20:3(5Z,11Z,14Z)-O(8,9)); PA(22:5(4Z,7Z,10Z,13Z,16Z)/20:3(5Z,8Z,11Z)); PA(22:5(4Z,7Z,10Z,13Z,16Z)/20:3(5Z,8Z,11Z)-O(14R,15S)); PA(22:5(4Z,7Z,10Z,13Z,16Z)/20:3(5Z,8Z,14Z)-O(11S,12R)); PA(22:5(4Z,7Z,10Z,13Z,16Z)/20:3(6,8,11)-OH(5)); PA(22:5(4Z,7Z,10Z,13Z,16Z)/20:3(8Z,11Z,14Z)); PA(22:5(4Z,7Z,10Z,13Z,16Z)/20:3(8Z,11Z,14Z)-2OH(5,6)); PA(22:5(4Z,7Z,10Z,13Z,16Z)/20:3(8Z,11Z,14Z)-O(5,6)); PA(22:5(4Z,7Z,10Z,13Z,16Z)/20:4(5E,8Z,12Z,14Z)-OH(11R)); PA(22:5(4Z,7Z,10Z,13Z,16Z)/20:4(5Z,7E,11Z,14Z)-OH(9)); PA(22:5(4Z,7Z,10Z,13Z,16Z)/20:4(5Z,8Z,10E,14Z)-OH(12S)); PA(22:5(4Z,7Z,10Z,13Z,16Z)/20:4(5Z,8Z,11Z,13E)+=O(15)); PA(22:5(4Z,7Z,10Z,13Z,16Z)/20:4(5Z,8Z,11Z,13E)-OH(15S)); PA(22:5(4Z,7Z,10Z,13Z,16Z)/20:4(5Z,8Z,11Z,14Z)); PA(22:5(4Z,7Z,10Z,13Z,16Z)/20:4(5Z,8Z,11Z,14Z)-OH(16R)); PA(22:5(4Z,7Z,10Z,13Z,16Z)/20:4(5Z,8Z,11Z,14Z)-OH(18R)); PA(22:5(4Z,7Z,10Z,13Z,16Z)/20:4(5Z,8Z,11Z,14Z)-OH(19S)); PA(22:5(4Z,7Z,10Z,13Z,16Z)/20:4(5Z,8Z,11Z,14Z)-OH(20)); PA(22:5(4Z,7Z,10Z,13Z,16Z)/20:4(6E,8Z,11Z,13E)-2OH(5S,15S)); PA(22:5(4Z,7Z,10Z,13Z,16Z)/20:4(6E,8Z,11Z,14Z)+=O(5)); PA(22:5(4Z,7Z,10Z,13Z,16Z)/20:4(6E,8Z,11Z,14Z)-OH(5S)); PA(22:5(4Z,7Z,10Z,13Z,16Z)/20:4(6Z,8E,10E,14Z)-2OH(5S,12R)); PA(22:5(4Z,7Z,10Z,13Z,16Z)/20:4(7E,9E,11Z,13E)-3OH(5S,6R,15S)); PA(22:5(4Z,7Z,10Z,13Z,16Z)/20:4(8Z,11Z,14Z,17Z)); PA(22:5(4Z,7Z,10Z,13Z,16Z)/20:4(8Z,11Z,14Z,17Z)-2OH(5S,6R)); PA(22:5(4Z,7Z,10Z,13Z,16Z)/20:5(5Z,8Z,10E,14Z,17Z)-OH(12)); PA(22:5(4Z,7Z,10Z,13Z,16Z)/20:5(5Z,8Z,11Z,14Z,16E)-OH(18)); PA(22:5(4Z,7Z,10Z,13Z,16Z)/20:5(5Z,8Z,11Z,14Z,16E)-OH(18R)); PA(22:5(4Z,7Z,10Z,13Z,16Z)/20:5(5Z,8Z,11Z,14Z,17Z)); PA(22:5(4Z,7Z,10Z,13Z,16Z)/20:5(6E,8Z,11Z,14Z,17Z)-OH(5)); PA(22:5(4Z,7Z,10Z,13Z,16Z)/20:5(7Z,9Z,11E,13E,17Z)-3OH(5,6,15)); PA(22:5(4Z,7Z,10Z,13Z,16Z)/22:0); PA(22:5(4Z,7Z,10Z,13Z,16Z)/22:1(13Z)); PA(22:5(4Z,7Z,10Z,13Z,16Z)/22:2(13Z,16Z)); PA(22:5(4Z,7Z,10Z,13Z,16Z)/22:4(7Z,10Z,13Z,16Z)); PA(22:5(4Z,7Z,10Z,13Z,16Z)/22:5(4Z,7Z,10Z,13Z,16Z)); PA(22:5(4Z,7Z,10Z,13Z,16Z)/22:5(4Z,7Z,10Z,13Z,19Z)-O(16,17)); PA(22:5(4Z,7Z,10Z,13Z,16Z)/22:5(7Z,10Z,13Z,16Z,19Z)); PA(22:5(4Z,7Z,10Z,13Z,16Z)/22:6(4Z,7Z,10Z,12E,16Z,19Z)-OH(14)); PA(22:5(4Z,7Z,10Z,13Z,16Z)/22:6(4Z,7Z,10Z,13E,15E,19Z)-OH(17)); PA(22:5(4Z,7Z,10Z,13Z,16Z)/22:6(4Z,7Z,10Z,13Z,16Z,19Z)); PA(22:5(4Z,7Z,10Z,13Z,16Z)/22:6(4Z,7Z,11E,13Z,15E,19Z)-2OH(10S,17)); PA(22:5(4Z,7Z,10Z,13Z,16Z)/22:6(4Z,8Z,10Z,13Z,16Z,19Z)-OH(7)); PA(22:5(4Z,7Z,10Z,13Z,16Z)/22:6(5Z,7Z,10Z,13Z,16Z,19Z)-OH(4)); PA(22:5(4Z,7Z,10Z,13Z,16Z)/22:6(5Z,8E,10Z,13Z,15E,19Z)-2OH(7S, 17S)); PA(22:5(4Z,7Z,10Z,13Z,16Z)/24:0); PA(22:5(4Z,7Z,10Z,13Z,16Z)/24:1(15Z)); PA(22:5(4Z,7Z,10Z,13Z,16Z)/5-iso PGF2VI); PA(22:5(4Z,7Z,10Z,13Z,16Z)/6 keto-PGF1alpha); PA(22:5(4Z,7Z,10Z,13Z,16Z)/LTE4); PA(22:5(4Z,7Z,10Z,13Z,16Z)/PGD1); PA(22:5(4Z,7Z,10Z,13Z,16Z)/PGD2); PA(22:5(4Z,7Z,10Z,13Z,16Z)/PGE1); PA(22:5(4Z,7Z,10Z,13Z,16Z)/PGE2); PA(22:5(4Z,7Z,10Z,13Z,16Z)/PGF1alpha); PA(22:5(4Z,7Z,10Z,13Z,16Z)/PGF2alpha); PA(22:5(4Z,7Z,10Z,13Z,16Z)/PGJ2); PA(22:5(4Z,7Z,10Z,13Z,16Z)/TXB2); PA(22:5(4Z,7Z,10Z,13Z,19Z)-O(16,17)/10:0); PA(22:5(4Z,7Z,10Z,13Z,19Z)-O(16,17)/12:0); PA(22:5(4Z,7Z,10Z,13Z,19Z)-O(16,17)/13:0); PA(22:5(4Z,7Z,10Z,13Z,19Z)-O(16,17)/14:0); PA(22:5(4Z,7Z,10Z,13Z,19Z)-O(16,17)/14:1(9Z)); PA(22:5(4Z,7Z,10Z,13Z,19Z)-O(16,17)/15:0); PA(22:5(4Z,7Z,10Z,13Z,19Z)-O(16,17)/16:0)